One subsystem of SRR22360818_bin.16 (ParkinsonLab/Chicken_microbiome), a genome-scale metabolic model of an organism or community that the file does not name: 11 reactions and 2 genes.

1. Adenosine:phosphate alpha-D-ribosyltransferase, EC 2.4.2.1
   Phosphate + Adenosine <-> Adenine + Ribose 1-phosphate  (cytosol)
   Genes: k141_50607_15766_16470

2. Deoxyadenosine:orthophosphate ribosyltransferase, EC 2.4.2.1
   Phosphate + Deoxyadenosine <-> Adenine + deoxyribose-1-phosphate  (cytosol)
   Genes: k141_50607_15766_16470

3. Deoxyguanosine:orthophosphate ribosyltransferase, EC 2.4.2.2, 2.4.2.4
   Phosphate + Deoxyguanosine <-> Guanine + deoxyribose-1-phosphate  (cytosol)
   Genes: k141_4184_57_782 or k141_50607_15766_16470

4. guanosine:phosphate alpha-D-ribosyltransferase, EC 2.4.2.1
   Phosphate + Guanosine <-> Guanine + Ribose 1-phosphate  (cytosol)
   Genes: k141_50607_15766_16470

5. inosine:phosphate alpha-D-ribosyltransferase, EC 2.4.2.1
   Phosphate + Inosine <-> HYXN + Ribose 1-phosphate  (cytosol)
   Genes: k141_50607_15766_16470

6. Deoxyinosine:orthophosphate ribosyltransferase, EC 2.4.2.2, 2.4.2.4
   Phosphate + Deoxyinosine <-> HYXN + deoxyribose-1-phosphate  (cytosol)
   Genes: k141_4184_57_782 or k141_50607_15766_16470

7. deoxyuridine:orthophosphate 2-deoxy-D-ribosyltransferase, EC 2.4.2.2, 2.4.2.4
   Phosphate + Deoxyuridine <-> Uracil + deoxyribose-1-phosphate  (cytosol)
   Genes: k141_4184_57_782 or k141_50607_15766_16470

8. purine-nucleoside:phosphate ribosyltransferase, EC 2.4.2.1
   Phosphate + Nebularine <-> Ribose 1-phosphate + Purine  (cytosol)
   Genes: k141_50607_15766_16470

9. N-Ribosylnicotinamide:orthophosphate ribosyltransferase, EC 2.4.2.1
   Phosphate + N-Ribosylnicotinamide -> H+ + Nicotinamide + Ribose 1-phosphate  (cytosol)
   Genes: k141_50607_15766_16470

10. Nicotinate D-ribonucleoside:orthophosphate ribosyltransferase, EC 2.4.2.1
   Phosphate + Nicotinate D-ribonucleoside -> H+ + Ribose 1-phosphate + Niacin  (cytosol)
   Genes: k141_50607_15766_16470

11. Xanthosine:orthophosphate ribosyltransferase, EC 2.4.2.1
   Phosphate + Xanthosine -> Ribose 1-phosphate + XAN  (cytosol)
   Genes: k141_50607_15766_16470

Subsystem: guanosine nucleotides degradation III